One subsystem of SRR9275517.asm1 (Gibbons-Lab/2021_microbiome_course_data), a genome-scale metabolic model of an organism or community that the file does not name: 7 reactions and 5 genes.
The model file names no subsystems; reactions are grouped by the subsystem or pathway that their identifiers have in BiGG, VMH, KEGG or MetaCyc, so a group may be only a fragment of its pathway.

1. DCMP deaminase, EC 3.5.4.12
   DCMP + H2O + H+ => DUMP + Ammonium  (cytosol)
   Genes: k141_38_435
   Rhea 22924, 22925; KEGG R01663; MetaNetX MNXR97185

2. DCTP deaminase, EC 3.5.4.13
   CTP + H2O + H+ => Ammonium + UTP  (cytosol)
   Genes: k141_34_41
   Rhea 30335, 30336; KEGG R00568; MetaNetX MNXR97202

3. RNTR4_2
   Reduced FMN + UTP => DUTP + FMN C17H19N4O9P + H2O  (cytosol)
   Genes: k141_24_190

4. Dihydropyrimidinase, EC 3.5.2.2
   5,6-dihydrouracil + H2O => N-Carbamoyl-beta-alanine + H+  (cytosol)
   Rhea 16121, 16122; KEGG R02269; MetaNetX MNXR97432

5. Beta-ureidopropionase, EC 3.5.1.6
   N-Carbamoyl-beta-alanine + H2O + 2 H+ => Beta-Alanine + CO2 + Ammonium  (cytosol)
   Genes: k141_16_18
   Rhea 11184, 11185; KEGG R00905; MetaNetX MNXR96347

6. Pyruvate kinase(5), EC 2.7.1.40
   H+ + IDP + Phosphoenolpyruvate => ITP + Pyruvate  (cytosol)
   Genes: k141_38_157
   KEGG R00724; MetaNetX MNXR103374

7. RNTR3_2
   CTP + Reduced FMN => DCTP + FMN C17H19N4O9P + H2O  (cytosol)
   Genes: k141_24_190

Genes: k141_16_18, k141_38_435, k141_34_41, k141_38_157, k141_24_190

Subsystem: Pyrimidine metabolism